# Cardiolipin Biosynthesis CL(20:5(5Z,8Z,11Z,14Z,17Z)/20:3(11Z,14Z,17Z)/20:5(5Z,8Z,11Z,14Z,17Z)/14:0) (SMP0249095)

Organism: Homo sapiens
Category: Metabolite Pathway / Metabolic

## Reactions among these elements
1. Dihydroxyacetone phosphate + NADH => Glycerol 3-phosphate + NAD; catalyst: Glycerol-3-phosphate dehydrogenase [NAD(+)], cytoplasmic (GPD1)
2. Eicosapentaenoyl-CoA + Glycerol 3-phosphate => Coenzyme A + LysoPA(20:5(5Z,8Z,11Z,14Z,17Z)/0:0); catalyst: Glycerol-3-phosphate acyltransferase (GPAM)

## Proteins
Glycerol-3-phosphate dehydrogenase [NAD(+)], cytoplasmic (GPD1, P21695); 1-Acyl-sn-glycerol-3-phosphate acyltransferase epsilon (AGPAT5, Q9NUQ2); Phosphatidate cytidylyltransferase 2 (CDS2, O95674); CDP-diacylglycerol--glycerol-3-phosphate 3-phosphatidyltransferase, mitochondrial (PGS1, Q32NB8); Phosphatidylglycerophosphatase and protein-tyrosine phosphatase 1 (PTPMT1, Q8WUK0); Cardiolipin synthase (CRLS1, Q9UJA2); Glycerol-3-phosphate acyltransferase

## Genes in the diagram
GPAM

## Metabolites
Coenzyme A; Cytidine monophosphate; Cytidine triphosphate; Dihydroxyacetone phosphate; Eicosapentaenoyl-CoA; Eicosatrienoyl-CoA; Glycerol 3-phosphate; Hydrogen Ion; LysoPA(20:5(5Z,8Z,11Z,14Z,17Z)/0:0); NAD; NADH; PG(16:0/16:0); Phosphate; Pyrophosphate; Water

## Description
Cardiolipin (CL) is an important component of the inner mitochondrial membrane where it constitutes about 20% of the total lipid composition. It is essential for the optimal function of numerous enzymes that are involved in mitochondrial energy metabolism (Wikipedia). Cardiolipin biosynthesis occurs mainly in the mitochondria, but there also exists an alternative synthesis route for CDP-diacylglycerol that takes place in the endoplasmic reticulum. This second route may supplement this pathway. All membrane-localized enzymes are coloured dark green in the image. First, dihydroxyacetone phosphate (or glycerone phosphate) from glycolysis is used by the cytosolic enzyme glycerol-3-phosphate dehydrogenase [NAD(+)] to synthesize sn-glycerol 3-phosphate. Second, the mitochondrial outer membrane enzyme glycerol-3-phosphate acyltransferase esterifies an acyl-group to the sn-1 position of sn-glycerol 3-phosphate to form 1-acyl-sn-glycerol 3-phosphate (lysophosphatidic acid or LPA). Third, the enzyme 1-acyl-sn-glycerol-3-phosphate acyltransferase converts LPA into phosphatidic acid (PA or 1,2-diacyl-sn-glycerol 3-phosphate) by esterifying an acyl-group to the sn-2 position of the glycerol backbone. PA is then transferred to the inner mitochondrial membrane to continue cardiolipin synthesis. Fourth, magnesium-dependent phosphatidate cytidylyltransferase catalyzes the conversion of PA into CDP-diacylglycerol. Fifth, CDP-diacylglycerol--glycerol-3-phosphate 3-phosphatidyltransferase synthesizes phosphatidylglycerophosphate (PGP). Sixth, phosphatidylglycerophosphatase and protein-tyrosine phosphatase dephosphorylates PGP to form phosphatidylglycerol (PG). Last, cardiolipin synthase catalyzes the synthesis of cardiolipin by transferring a phosphatidyl group from a second CDP-diacylglycerol to PG. It requires a divalent metal cation cofactor.

## References
PMID 16678169, PMID 21173190, PMID 22409430, PMID 18238778, PMID 16460752, PMID 24549054, PMID 7772607, PMID 14702039, PMID 17974005